Histidine metabolism in Campylobacter jejuni subsp jejuni xy259
Subsystem of AGORA2 Campylobacter jejuni subsp jejuni xy259, a genome-scale metabolic model of Campylobacter jejuni subsp jejuni xy259, version 2.01. It holds 15 reactions and 20 genes.

1. ATP phosphoribosyltransferase, EC 2.4.2.17
   ATP + 5-Phospho-alpha-D-ribose 1-diphosphate => Diphosphate + 1-(5-Phosphoribosyl)-ATP  (cytosol)
   Genes: CJMHH1_RS00665 or WP_002858407.1

2. phosphoribosyl-ATP pyrophosphatase, EC 3.6.1.31
   H2O + 1-(5-Phosphoribosyl)-ATP => H+ + Diphosphate + 1-(5-Phosphoribosyl)-AMP  (cytosol)
   Genes: CJMHH1_RS00630 and CJMHH1_RS00630

3. phosphoribosyl-AMP cyclohydrolase, EC 3.5.4.19
   H2O + 1-(5-Phosphoribosyl)-AMP => 1-(5-Phosphoribosyl)-5-[(5-phosphoribosylamino)methylideneamino]imidazole-4-carboxamide  (cytosol)
   Genes: CJMHH1_RS00630 and CJMHH1_RS00630

4. 1-(5-phosphoribosyl)-5-[(5-phosphoribosylamino)methylideneamino)imidazole-4-carboxamide isomerase, EC 5.3.1.16
   1-(5-Phosphoribosyl)-5-[(5-phosphoribosylamino)methylideneamino]imidazole-4-carboxamide <=> 5-[(5-phospho-1-deoxyribulos-1-ylamino)methylideneamino]-1-(5-phosphoribosyl)imidazole-4-carboxamide  (cytosol)
   Genes: CJMHH1_RS00645

5. Imidazole-glycerol-3-phosphate synthase, EC 2.4.2.-
   L-glutamine + 5-[(5-phospho-1-deoxyribulos-1-ylamino)methylideneamino]-1-(5-phosphoribosyl)imidazole-4-carboxamide => 5-Amino-1-(5-Phospho-D-ribosyl)imidazole-4-carboxamide + D-erythro-1-(Imidazol-4-yl)glycerol 3-phosphate + L-glutamate + H+  (cytosol)
   Genes: (WP_002851492.1 or CJMHH1_RS00635 or WP_002864312.1) and CJMHH1_RS00650

6. imidazoleglycerol-phosphate dehydratase, EC 4.2.1.19
   D-erythro-1-(Imidazol-4-yl)glycerol 3-phosphate => H2O + 3-(Imidazol-4-yl)-2-oxopropyl phosphate  (cytosol)
   Genes: CJMHH1_RS00655

7. Histidinol-phosphate aminotransferase (EC 2.6.1.9)
   2-Oxoglutarate + L-Histidinol phosphate <=> L-glutamate + 3-(Imidazol-4-yl)-2-oxopropyl phosphate  (cytosol)
   Genes: (WP_002858650.1 or CJMHH1_RS05460 or CJMHH1_RS06655 or CJMHH1_RS05465) and CJMHH1_RS06655

8. formimidoylglutamase, EC 3.5.3.8
   N-Formimidoyl-L-glutamate + H2O + H+ => Formamide + L-glutamate  (cytosol)
   Genes: CJMHH1_RS00950

9. histidinol-phosphatase, EC 3.1.3.15
   H2O + L-Histidinol phosphate => L-Histidinol + phosphate  (cytosol)
   Genes: CJMHH1_RS00655

10. histidinol dehydrogenase, EC 1.1.1.23
   H2O + L-Histidinol + 2 NAD+ => 3 H+ + L-histidine + 2 NADH  (cytosol)
   Genes: WP_002858444.1 or CJMHH1_RS00660

11. L-histidinol:NAD+ oxidoreductase
   L-Histidinol + NAD+ <=> H+ + L-Histidinal + NADH  (cytosol)
   Genes: (CJMHH1_RS00660 or WP_002858444.1) or (CJMHH1_RS00660 or WP_002858444.1)

12. L-histidinal:NAD+ oxidoreductase
   H2O + L-Histidinal + NAD+ => 2 H+ + L-histidine + NADH  (cytosol)
   Genes: (WP_002858444.1 or CJMHH1_RS00660) or (CJMHH1_RS00660 or WP_002858444.1)

13. Imidazole Acetaldeyde Dehydrogenase, EC 1.2.1.3
   H2O + imidazole-4-acetaldehyde + NAD+ => 2 H+ + imidazol-4-ylacetate + NADH  (cytosol)
   Genes: WP_002864165.1 or WP_002864164.1

14. iad[c] amidohydrolase, EC 3.5.1.4
   H2O + Indole-3-acetamide => indole-3-acetate + Ammonium  (cytosol)
   Genes: CJMHH1_RS00980

15. N-Formyl-L-aspartate amidohydrolase
   H2O + N-Formyl-L-aspartate <=> L-aspartate + Formate  (cytosol)
   Genes: CJMHH1_RS07505

Genes: CJMHH1_RS00665, WP_002858407.1, CJMHH1_RS00950, WP_002858444.1, CJMHH1_RS00660, CJMHH1_RS00655, WP_002858650.1, CJMHH1_RS05460, CJMHH1_RS06655, CJMHH1_RS05465, WP_002851492.1, CJMHH1_RS00635, WP_002864312.1, CJMHH1_RS00650, WP_002864165.1, WP_002864164.1, CJMHH1_RS00980, CJMHH1_RS07505, CJMHH1_RS00630, CJMHH1_RS00645